One subsystem of blankName (saracardoso/Metabolic_Models), a genome-scale metabolic model of Homo sapiens: 28 reactions and 10 genes.

1. MAR02117, EC 1.14.13.-
   H+ + NADPH + O2 + vitamin D3 → calcidiol + H2O + NADP+  (mitochondria)
   Genes: CYP2E1 or CYP27A1
   Evidence: PMID 7937829

2. MAR02138, EC 1.14.13.126
   calcidiol + H+ + NADPH + O2 → (24R)-24,25-dihydroxycalciol + H2O + NADP+  (mitochondria)
   Genes: CYP24A1
   Evidence: PMID 12466393, 12485911

3. MAR02140, EC 1.14.13.126
   (24R)-24,25-dihydroxycalciol + H+ + NADH + O2 → calcitetrol + H2O + NAD+  (mitochondria)
   Genes: CYP24A1 Closed in the default model.

4. MAR02143, EC 1.14.13.-
   calcitetrol + H+ + NADPH + O2 → 24-oxo-1alpha,25-dihydroxyvitamin D3 + 2 H2O + NADP+  (mitochondria)
   Genes: COQ6 or CYP2E1 or CYP4V2

5. MAR02145, EC 1.14.13.-
   24-oxo-1alpha,25-dihydroxyvitamin D3 + H+ + NADPH + O2 → 24-oxo-1alpha,23,25-trihydroxyvitamin D3 + H2O + NADP+  (mitochondria)
   Genes: COQ6 or CYP2E1 or CYP4V2
   Evidence: PMID 11012668

6. MAR08006
   (24R)-24,25-dihydroxycalciol + H+ + NADPH + O2 → calcitetrol + H2O + NADP+  (mitochondria)

7. RE1309M, EC 3.4.24.16
   (24R)-24,25-dihydroxycalciol + H+ + NADH + O2 → 23S,25,26-trihydroxyvitamin D3 + H2O + NAD+  (mitochondria)
   Genes: CYP24A1
   Evidence: PMID 11012668

8. MAR02134, EC 1.14.13.-
   23S,25,26-trihydroxyvitamin D3 + O2 → 25-hydroxyvitamin D3-26,23-lactol + H2O2  (mitochondria)
   Genes: COQ6 or CYP2E1 or CYP4V2
   Evidence: PMID 11012668

9. MAR02136, EC 1.14.13.-
   25-hydroxyvitamin D3-26,23-lactol + O2 → 25-hydroxyvitamin D3-26,23-lactone + H2O2  (mitochondria)
   Genes: COQ6 or CYP2E1 or CYP4V2
   Evidence: PMID 11012668

10. MAR08008
   calcidiol + H+ + NADPH + O2 → calcitriol + H2O + NADP+  (mitochondria)
   Genes: LRP2 and CUBN and CYP27B1 and GC Closed in the default model.

11. MAR02130, EC 1.14.13.-
   23s,25-dihydroxyvitamin D3 + H2O + NADP+ → calcidiol + H+ + NADPH + O2  (mitochondria)
   Genes: COQ6 or CYP2E1 or CYP4V2
   Evidence: PMID 11012668 Closed in the default model.

12. MAR02132, EC 1.14.13.-
   23s,25-dihydroxyvitamin D3 + H+ + NADH + O2 → 23S,25,26-trihydroxyvitamin D3 + H2O + NAD+  (mitochondria)
   Genes: COQ6 or CYP2E1 or CYP4V2
   Evidence: PMID 11012668 Closed in the default model.

13. MAR07996, EC 1.14.13.15
   H+ + NADPH + O2 + vitamin D2 → 25-hydroxyvitamin D2 + H2O + NADP+  (mitochondria)
   Genes: CYP27A1

14. MAR07999, EC 1.14.13.126
   25-hydroxyvitamin D2 + H+ + NADPH + O2 → 24R,25-dihyoxyvitamin D2 + H2O + NADP+  (mitochondria)
   Genes: CYP24A1

15. MAR08004
   25-hydroxyvitamin D2 + H+ + NADPH + O2 → 1-alpha,25-dihydroxyvitamin D2 + H2O + NADP+  (mitochondria)
   Genes: LRP2 and CUBN and CYP27B1 and GC Closed in the default model.

16. MAR08011
   previtamin D3 → provitamin D3  (cytosol) Closed in the default model.

17. MAR02114
   provitamin D3 → vitamin D3  (cytosol)

18. MAR02115, EC 1.14.13.159
   H+ + NADPH + O2 + vitamin D3 → calcidiol + H2O + NADP+  (cytosol)
   Genes: CYP2R1
   Evidence: PMID 15465040, 7937829

19. MAR02118, EC 1.14.13.13
   calcidiol + H+ + NADPH + O2 → calcitriol + H2O + NADP+  (cytosol)
   Genes: LRP2 and CUBN and CYP27B1 and GC
   Evidence: PMID 11856765, 12855575

20. MAR02129, EC 1.14.13.-
   calcidiol + H+ + NADPH + O2 → 23s,25-dihydroxyvitamin D3 + H2O + NADP+  (cytosol)
   Genes: COQ6 or CYP2E1 or CYP4V2
   Evidence: PMID 11012668

21. MAR02131, EC 1.14.13.-
   23s,25-dihydroxyvitamin D3 + H+ + NADH + O2 → 23S,25,26-trihydroxyvitamin D3 + H2O + NAD+  (cytosol)
   Genes: COQ6 or CYP2E1 or CYP4V2
   Evidence: PMID 11012668

22. MAR02133, EC 1.14.13.-
   23S,25,26-trihydroxyvitamin D3 + O2 → 25-hydroxyvitamin D3-26,23-lactol + H2O2  (cytosol)
   Genes: COQ6 or CYP2E1 or CYP4V2
   Evidence: PMID 11012668

23. MAR02135, EC 1.14.13.-
   25-hydroxyvitamin D3-26,23-lactol + O2 → 25-hydroxyvitamin D3-26,23-lactone + H2O2  (cytosol)
   Genes: COQ6 or CYP2E1 or CYP4V2
   Evidence: PMID 11012668

24. MAR02137, EC 1.14.13.126
   calcidiol + H+ + NADPH + O2 → (24R)-24,25-dihydroxycalciol + H2O + NADP+  (cytosol)
   Genes: CYP24A1
   Evidence: PMID 12466393, 12485911

25. MAR02139, EC 1.14.13.126
   (24R)-24,25-dihydroxycalciol + H+ + NADH + O2 → calcitetrol + H2O + NAD+  (cytosol)
   Genes: CYP24A1

26. MAR02142, EC 1.14.13.-
   calcitetrol + H+ + NADPH + O2 → 24-oxo-1alpha,25-dihydroxyvitamin D3 + 2 H2O + NADP+  (cytosol)
   Genes: COQ6 or CYP2E1 or CYP4V2

27. MAR02144, EC 1.14.13.-
   24-oxo-1alpha,25-dihydroxyvitamin D3 + H+ + NADPH + O2 → 24-oxo-1alpha,23,25-trihydroxyvitamin D3 + H2O + NADP+  (cytosol)
   Genes: COQ6 or CYP2E1 or CYP4V2
   Evidence: PMID 11012668

28. MAR08014
   previtamin D3 → vitamin D3  (cytosol) Closed in the default model.

Genes: CYP2R1, CYP2E1, CYP27A1, LRP2, CUBN, CYP27B1, GC, COQ6, CYP4V2, CYP24A1

Subsystem: Vitamin D metabolism